# Exopolysaccharide biosynthesis - Stutzerimonas stutzeri A1501
KEGG pathway psa00543
Organism: Stutzerimonas stutzeri A1501 (Prokaryotes > Bacteria > other Gammaproteobacteria > Stutzerimonas)
Derived from the reference map by orthology, which does not show that the pathway is active here.
Class: Metabolism > Glycan biosynthesis and metabolism

[Genes]
* algI (PST_2877): alginate O-acetylation protein AlgI [K19294]
* PST_2491: capsular polysaccharide biosynthesis protein [K20997]
* cysE (PST_1353): serine acetyltransferase (cysE-like) [K00640; EC 2.3.1.30]
* PST_3026: serine acetyltransferase [K00640; EC 2.3.1.30]
* cysE2 (PST_3044): O-acetylserine synthase [K00640; EC 2.3.1.30]
